Peptidoglycan biosynthesis in Bartonella quintana RM-11
Subsystem of KBase model GCF_000294715.1, a genome-scale metabolic model of Bartonella quintana RM-11. It holds 7 reactions and 3 genes.
The model file names no subsystems; reactions are grouped by the subsystem or pathway that their identifiers have in BiGG, VMH, KEGG or MetaCyc, so a group may be only a fragment of its pathway.

reaction | equation | compartment | EC | gene rule | PMID
Undecaprenyl-diphosphate phosphohydrolase | H2O + Bactoprenyl diphosphate -> Phosphate + 2 H+ + Undecaprenylphosphate | cytosol | 3.6.1.27 | - | -
UDPMurAc(oyl-L-Ala-D-gamma-Glu-L-Lys-D-Ala-D-Ala):undecaprenyl-phosphate phospho-N-acetylmuramoyl-pentapeptide-transferase | Undecaprenylphosphate + UDPMurAc(oyl-L-Ala-D-gamma-Glu-L-Lys-D-Ala-D-Ala) <-> UMP + MurAc(oyl-L-Ala-D-gamma-Glu-L-Lys-D-Ala-D-Ala)-diphospho- undecaprenol | cytosol | 2.7.8.13 | RM11_RS04440 | -
UDP-N-acetylmuramoyl-L-alanyl-gamma-D-glutamyl-meso-2,6-diaminopimeloyl-D-alanyl-D-alanine:undecaprenyl-phosphate phospho-N-acetylmuramoyl-pentapeptide-transferase | Undecaprenylphosphate + UDP-N-acetylmuramoyl-L-alanyl-D-glutamyl-6-carboxy-L-lysyl-D-alanyl- D-alanine <-> UMP + Undecaprenyl-diphospho-N-acetylmuramoyl-L-alanyl-D-glutamyl-meso-2-6-diaminopimeloyl-D-alanyl-D-alanine | cytosol | 2.7.8.13 | RM11_RS04440 | -
UDP-N-acetyl-D-glucosamine:undecaprenyl-diphospho-N-acetylmuramoyl-L-alanyl-gamma-D-glutamyl-meso-2,6-diaminopimeloyl-D-alanyl-D-alanine 4-beta-N-acetylglucosaminlytransferase | UDP-N-acetylglucosamine + Undecaprenyl-diphospho-N-acetylmuramoyl-L-alanyl-D-glutamyl-meso-2-6-diaminopimeloyl-D-alanyl-D-alanine <-> UDP + Undecaprenyl-diphospho-N-acetylmuramoyl--N-acetylglucosamine-L-ala-D-glu-meso-2-6-diaminopimeloyl-D-ala-D-ala | cytosol | 2.4.1.227 | RM11_RS04425 | -
Undecaprenyl-diphospho-N-acetylmuramoyl-(N-acetylglucosamine)- | ATP + NH3 + Undecaprenyl-diphospho-N-acetylmuramoyl--N-acetylglucosamine-L-ala-D-glu-meso-2-6-diaminopimeloyl-D-ala-D-ala -> ADP + Phosphate + H+ + Undecaprenyl-diphospho-N-acetylmuramoyl-(N-acetylglucosamine)-L-alanyl-D-glutaminyl-meso-2,6-diaminopimeloyl-D-alanyl-D-alanine | cytosol | 6.3.1.2 | RM11_RS03955 | -
UDP-N-acetyl-D-glucosamine:N-acetyl-alpha-D-muramyl(oyl-L-Ala-gamma-D-Glu-L-Lys-D-Ala-D-Ala)-diphosphoundecaprenol 4-beta-N-acetylglucosaminlytransferase | UDP-N-acetylglucosamine + MurAc(oyl-L-Ala-D-gamma-Glu-L-Lys-D-Ala-D-Ala)-diphospho- undecaprenol <-> UDP + Undecaprenyl-diphospho-N-acetylmuramoyl-(N-acetylglucosamine)-L-alanyl-gamma-D-glutamyl-L-lysyl-D-alanyl-D-alanine | cytosol | 2.4.1.227 | RM11_RS04425 | -
Undecaprenyl-diphospho-N-acetylmuramoyl-(N-acetylglucosamine)-L-alanyl-gamma-D-glutamyl-L-lysyl-D-alanyl-D-alanine:ammonia ligase (ADP-forming) | ATP + NH3 + Undecaprenyl-diphospho-N-acetylmuramoyl-(N-acetylglucosamine)-L-alanyl-gamma-D-glutamyl-L-lysyl-D-alanyl-D-alanine -> ADP + Phosphate + H+ + Undecaprenyl-diphospho-N-acetylmuramoyl-(N-acetylglucosamine)-L-alanyl-D-isoglutaminyl-L-lysyl-D-alanyl-D-alanine | cytosol | 6.3.5.- | RM11_RS03955 | -

Genes: RM11_RS04425, RM11_RS04440, RM11_RS03955